Cardiolipin Biosynthesis CL(20:3(11Z,14Z,17Z)/20:3(11Z,14Z,17Z)/18:4(6Z,9Z,12Z,15Z)/16:1(9Z)) (SMP0248669)

Organism: Homo sapiens
Category: Metabolite Pathway / Metabolic

Summary:
Cardiolipin (CL) is an important component of the inner mitochondrial membrane where it constitutes about 20% of the total lipid composition. It is essential for the optimal function of numerous enzymes that are involved in mitochondrial energy metabolism (Wikipedia). Cardiolipin biosynthesis occurs mainly in the mitochondria, but there also exists an alternative synthesis route for CDP-diacylglycerol that takes place in the endoplasmic reticulum. This second route may supplement this pathway. All membrane-localized enzymes are coloured dark green in the image. First, dihydroxyacetone phosphate (or glycerone phosphate) from glycolysis is used by the cytosolic enzyme glycerol-3-phosphate dehydrogenase [NAD(+)] to synthesize sn-glycerol 3-phosphate. Second, the mitochondrial outer membrane enzyme glycerol-3-phosphate acyltransferase esterifies an acyl-group to the sn-1 position of sn-glycerol 3-phosphate to form 1-acyl-sn-glycerol 3-phosphate (lysophosphatidic acid or LPA). Third, the enzyme 1-acyl-sn-glycerol-3-phosphate acyltransferase converts LPA into phosphatidic acid (PA or 1,2-diacyl-sn-glycerol 3-phosphate) by esterifying an acyl-group to the sn-2 position of the glycerol backbone. PA is then transferred to the inner mitochondrial membrane to continue cardiolipin synthesis. Fourth, magnesium-dependent phosphatidate cytidylyltransferase catalyzes the conversion of PA into CDP-diacylglycerol. Fifth, CDP-diacylglycerol--glycerol-3-phosphate 3-phosphatidyltransferase synthesizes phosphatidylglycerophosphate (PGP). Sixth, phosphatidylglycerophosphatase and protein-tyrosine phosphatase dephosphorylates PGP to form phosphatidylglycerol (PG). Last, cardiolipin synthase catalyzes the synthesis of cardiolipin by transferring a phosphatidyl group from a second CDP-diacylglycerol to PG. It requires a divalent metal cation cofactor.

Proteins:
Glycerol-3-phosphate dehydrogenase [NAD(+)], cytoplasmic (GPD1, P21695); 1-Acyl-sn-glycerol-3-phosphate acyltransferase epsilon (AGPAT5, Q9NUQ2); Phosphatidate cytidylyltransferase 2 (CDS2, O95674); CDP-diacylglycerol--glycerol-3-phosphate 3-phosphatidyltransferase, mitochondrial (PGS1, Q32NB8); Phosphatidylglycerophosphatase and protein-tyrosine phosphatase 1 (PTPMT1, Q8WUK0); Cardiolipin synthase (CRLS1, Q9UJA2); Glycerol-3-phosphate acyltransferase

Genes in the diagram:
GPAM

Metabolites:
Coenzyme A; Cytidine monophosphate; Cytidine triphosphate; Dihydroxyacetone phosphate; Eicosatrienoyl-CoA; Glycerol 3-phosphate; Hydrogen Ion; NAD; NADH; PG(16:0/16:0); Phosphate; Pyrophosphate; Water

Reactions among these elements:
1. Dihydroxyacetone phosphate + NADH => Glycerol 3-phosphate + NAD; catalysed by Glycerol-3-phosphate dehydrogenase [NAD(+)], cytoplasmic (GPD1)

References:
PMID 16678169, PMID 21173190, PMID 22409430, PMID 16460752, PMID 24549054, PMID 7772607, PMID 14702039, PMID 17974005